One subsystem of blankName (saracardoso/Metabolic_Models), a genome-scale metabolic model of Homo sapiens: 1497 reactions.

- H+ [extracellular] + inositol-1-phosphate [extracellular] -> H+ [cytosol] + inositol-1-phosphate [cytosol]. Transport of Myo-Inositol 1-Phosphate, Proton Symport, no gene assigned. PMID 8145081. Closed in the default model.
Boundary reactions, extracellular, closed by default: benzo[a]pyrene; naphthalene; aflatoxin B1; trichloroethene; bromobenzene; 7,12-dimethylbenz[a]anthracene; 1-nitronaphthalene; 1,1-dichloroethylene; 1,2-dibromoethane; chylomicron; SMCFA-blood-pool; heptylic acid; undecylic acid; NEFA blood pool in; VLDL; HDL; chylomicron remnant; VLDL remnant; HDL remnant; NEFA blood pool out; phospholipids extracellular pool; PNP; thiamin-P; thiamin-PPP; heme; dihydroneopterin; biocytin; heparan sulfate proteoglycan; keratan sulfate I, degradation product 1; hyaluronan biosynthesis, precursor 1; de-Fuc form of PA6; disialyl-T antigen; LPL; gamma-tocotrienol; chitin-component; selenate; 1-organyl-2-lyso-sn-glycero-3-phosphocholine; 10-formyl-THF; 10-formyl-THF-glu(5); 10-formyl-THF-glu(6); 10-formyl-THF-glu(7); fatty acid pool; (24R)-24,25-dihydroxycalciol; 4-nitrocatechol; 4-hydroxy-tolbutamide; 4-nitrophenyl-sulfate; 5alpha-dihydrotestosterone-sulfate; pentaglutamyl-folate(THF); hexaglutamyl-folate(DHF); 6beta-hydroxytestosterone; hexaglutamyl-folate(THF); heptaglutamyl-folate(THF); type III A glycolipid; type IIIAb; N-acetylglucosamine; acetylcholine; VI3NeuAc-nLc6Cer; 1-alkyl-2-lysoglycerol-3-phosphocholine; alpha-pinene-oxide; (+)-alpha-pinene; bilirubin-monoglucuronoside; coumarin; deoxyguanosine; digalactosylceramidesulfate; deoxyinosine; deoxyribose; aflatoxin B1-exo-8,9-epoxide; ebastine; hydroxylated-ebastine; estrone-glucuronide; III3Fuc-nLc6Cer; glycolipid; fucacgalfucgalacglcgalgluside heparan sulfate; IV3NeuAc,III3Fuc-nLc4Cer; IV3Neu5Ac,III4Fuc-Lc4Cer; fucfuc132galacglcgal14acglcgalgluside heparan sulfate; fucfucfucgalacglc13galacglcgal14acglcgalgluside heparan sulfate; fucfucfucgalacglcgal14acglcgalgluside heparan sulfate; lacto-N-fucopentaosyl-III-ceramide; fucgalfucgalacglcgalgluside heparan sulfate; fucosyl-galactosylgloboside; 6-deoxy-L-galactose; gal-glcnac-gal-globoside; galfuc12gal14acglcgalgluside heparan sulfate; galfucgalacglcgal14acglcgalgluside heparan sulfate; galgalfucfucgalacglcgalacglcgal14acglcgalgluside heparan sulfate; galgalgalthcrm heparan sulfate; (5-L-glutamyl)-L-amino acid; GD1c; GP1c; GQ1b; guanine; 4-hydroxy-17beta-estradiol; umbelliferone; 6-hydroxypaclitaxel; IDP; leukotriene A4; maltotriose; 3-mercaptolactate-cysteine-disulfide; nifedipine; hydroxy-nifedipine; hydroxide; (1R,2S)-naphthalene 1,2-oxide; [protein]-L-lysine; perillyl alcohol; sphingosylphosphorylcholine; starch structure 1; starch structure 2; D-tagatose; paclitaxel; tolbutamide; trehalose; 3,5,3-triiodothyronine-4-sulfate; testosterone sulfate; tyramine-O-sulfate; 12-hydroxydodecanoic acid; 14-hydroxytetradecanoic acid; 16-hydroxyhexadecanoic acid; 19-hydroxytestosterone; maltodecaose; phenylacetylglycine; itaconate; D-ribulose; hyodeoxycholate; glycodeoxycholate; 4-nitrophenyl-phosphate; 5-L-gamma-glutamyl; G00022; G00086; N-acetyl-D-mannosamine; spermine dialdehyde; G00040; G00079; G00083; n5m2masn; glcnac-alpha-1,4-core 2; eumelanin; core 5; core 7; core 8; mem2emgacpail_prot heparan sulfate; 4-hydroxyretinoic acid; m3gacpail_prot heparan sulfate; albumin; Fatty Acid 9-Cis-Retinol; ceramide-1P pool; (4Z,7Z,10Z,13Z,16Z)-DPA; Ley Glycolipid; Leb Glycolipid; glycogenin G4G7.
Boundary reactions, extracellular, closed by default: Glycogen, Structure 4 (Glycogenin-1,6-{2[1,4-Glc], [1,4-Glc]}); Glycogen, Structure 5 (Glycogenin-2[1,4-Glc]); 2-lysolecithin pool; 1-acylglycerol-3P pool; PE-LD pool; (6Z,9Z,12Z,15Z,18Z,21Z)-THA; (6Z,9Z,12Z,15Z,18Z)-TPA; cholesterol-ester pool; cholest-5-ene-3beta,7alpha,24(S)-triol; cholest-5-ene-3beta,7alpha,25-triol; cholest-5-ene-3beta,7alpha,27-triol; 4-aminobutanal; 6-[(1S,2R)-1,2-dihydroxy-3-triphosphooxypropyl]-7,8-dihydropterin; CTP; dTMP; dTTP; isomaltose; 3-keto-beta-D-galactose; lactose-6-phosphate; gamma-glutamyl-beta-cyanoalanine; gamma-glutamyl-3-aminopropiononitrile; prostaglandin H2; prostaglandin I2; dTDP; L-3-cyanoalanine; antichymotrypsin; antitrypsin; apoA1; fibrinogen; haptoglobin; plasminogen; prothrombin; prostaglandin B1; prostaglandin C1; prostaglandin C2; prostaglandin G2; malonyl-CoA; eicosanoyl-CoA; CoA; 3-oxodocosanoyl-CoA; spermine monoaldehyde; spermidine monoaldehyde 2; spermidine dialdehyde; spermidine monoaldehyde 1; maltopentaose; beta-casomorphin; beta-casomorphin (1-6); neocasomorphin; neocasomorphin (1-5); apelin-13; apelin-(1-12); maltoheptaose; maltononaose; 2,3-cyclic-UMP; 3-UMP; kinetensin; kinetensin 1-7; kinetensin 1-8; neuromedin N; neuromedin N(1-4); kinetensin 1-3; kinetensin 4-8; N-acetyl-seryl-aspartyl-lysyl-proline; N-acetyl-seryl-aspartate; lysyl-proline; hypochlorite; UDP-galactose; D-galactosyl-N-acylsphingosine; alloxan; alpha-CEHC-glucuronide; 3-carboxy-alpha-chromanol; Succinyl Carnitine; Lauroyl Carnitine; Tetradecadienoyl Carnitine; Beta-Glucans; Beta Glucan-Glycocholate Complex; Beta Glucan-Taurocholic Acid Complex; Beta Glucan-Taurodeoxycholic Acid Complex; Gums; Guar Gum-Deoxyxholic Acid Complex; Guar Gum-Glycocholate Complex; Guar Gum-Taurocholic Acid Complex; Leucyl-Glycine; Pectin; Pectin-Deoxycholic Acid Complex; Pectin-Glycocholate Complex; Pectin-Taurocholic Acid Complex; Psyllium; Psillium-Glycocholic Acid Complex; Psyllium-Taurocholic Acid Complex; Psyllium-Taurodeoxycholic Acid Complex; S-Sulfo-L-Cysteine; cysteamine; dephospho-CoA; hypotaurine; phosphopantetheine; pantetheine; AICAR; N-carbamoyl-L-aspartate; 3-ureidopropionate; xanthosine-5-phosphate; nicotinate ribonucleotide; (6Z,9Z)-octadecadienoylcarnitine; palmitoleoyl-carnitine; 3-Methyl-Thio-Propionate; 2-oxoadipate; 3-ureidoisobutyrate; dihydrothymine; Acetyl-L-Lysine; Acetyl-Threonine; 2-Hydroxyadipic Acid; 19-Hydroxyandrost-4-Ene-3,17-Dione; biliverdin; N-acetylmethionine; lipoxin B4; N-acetyl-L-alanine; N-acetyl-L-asparagine; 5,12,20-TriHETE; N-formimino-L-glutamate; 20-COOH-LTB4; 20-OH-LTB4; inositol-1-phosphate; N-acetyl-L-aspartate; N-(omega)-hydroxyarginine; saccharopine; Cia-5,8, Tetradecadienoic Acid; threonate; 10-HETE; 1-Vaccenoyl-Cholesterol, Cholesterol-Ester (18:1, Delta 11); 1-Linoleoyl-Cholesterol, Cholesterol-Ester (18:2, Delta 9, 12); 1-Gamma-Linolenoyl-Cholesterol, Cholesterol-Ester (18:3, Delta 6, 9, 12); Cholesteryl Arachidonate, Cholesterol-Ester (20:4, Delta 5,8,11,14); 1-Timnodnoyl-Cholesterol, Cholesterol-Ester (20:5, Delta 5,8,11,14,17); Cholesteryl Docosahexanoate, Cholesterol-Ester (22:6, Delta 4,7,10,13,16,19); Acetyl Isoleucine (Chemspider Id: 9964364); N-Acetylleucine; Acetylhomoserine; Phenylacetylglycine_phacgly; N-acetyl-L-glutamate; Glycerol 2-Phosphate; L-cysteate; OAA; Phenyllactate; Alanyl-Arginyl-Cysteine; Alanyl-Arginyl-Glycine; Alanyl-Asparaginyl-Leucine; Alanyl-Glycyl-Lysine; Alanyl-Histidyl-Alanine; Alanyl-Lysine-Threonine; Arginyl-Alanyl-Alanine.
Boundary reactions, extracellular, closed by default: Arginyl-Alanine-Phenylalanine; Arginyl-Alanyl-Threonine; Arginyl-Arginine; Arginyl-Arginyl-Lysine; Arginyl-Arginyl-Metheonine; Arginyl-Cystinyl-Glycine; Arginyl-Cystinyl-Serine; Arginyl-Glutamyl-Glutamate; Arginyl-Glutamyl-Proline; Arginyl-Glycyl-Glycine; Arginyl-Histidyl-Threonine; Arginyl-Leucyl-Phenylalanine; Arginyl-Lysyl-Aspartate; Arginyl-Phenylalanine-Arginine; Arginyl-Prolyl-Methionine; Arginyl-Prolyl-Threonine; Arginyl-Seryl-Serine; Argtyrval; Arginyl-Valyl-Cysteine; Arginyl-Valyl-Tryptophan; Asparaginyl-Asparaginyl-Arginine; Asparaginyl-Cysteinyl-Cysteine; Asparaginyl-Methionyl-Proline; Asparaginyl-Phenylalanyl-Aspartate; Asparaginyl-Phenylalanyl-Cysteine; Asparaginyl-Tyrosyl-Glycine; Asparaginyl-Tyrosyl-Phenylalanine; Asparaginyl-Tyrosyl-Threonine; Asparaginyl-Alanyl-Arginine; Aspartyl-Asparaginyl-Glutamate; Aspartyl-Glutamate; Aspartyl-Glutamyl-Proline; Aspartyl-Glutamyl-Tryptophan; Aspartyl-Histidyl-Cysteine; Aspartyl-Histidyl-Proline; Aspartyl-Lysyl-Glutamate; Aspartyl-Lysyl-Histidine; Aspartyl-Methionyl-Aspartate; Aspartyl-Prolyl-Lysine; Aspartyl-Valyl-Asparagine; Cystyl-Asparaginyl-Methionine; Cystyl-Aspartyl-Phenylalanine; Cystyl-Cysteine; Cystyl-Glutaminyl-Methionine; Cystyl-Glutamyl-Histidine; Cystyl-Glutamyl-Tryptophan; Cystyl-Leucyl-Threonine; Cystyl-Seryl-Methionine; Cystyl-Tyrosyl-Asparagine; Glutaminyl-Asparaginyl-Glutamine; Glutaminyl-Histidyl-Histidine; Glutaminyl-Histidyl-Lysine; Glutaminyl-Lysyl-Lysine; Glutaminyl-Lysyl-Tryptophan; Glutaminyl-Prolyl-Glutamate; Glutaminyl-Tryptophanyl-Glutamate; Glutaminyl-Tyrosyl-Leucine; Glutaminyl-Arginyl-Leucine; Glutaminyl-Asparaginyl-Leucine; Glutamyl-Glutamate; Glutamyl-Isoleucyl-Lysine; Glutamyl-Leucine; Glutamyl-Methionine; Glutamyl-Methioninyl-Histidine; Glutamyl-Threonine; Glutamyl-Threonyl-Lysine; Glutamyl-Tryptophanyl-Alanine; Glycyl-Histidyl-Asparagine; Glycyl-Histidyl-Lysine; Glycyl-Lysyl-Cysteine; Glycyl-Lysyl-Phenylalanine; Glycyl-Tyrosyl-Lysine; Glycyl-Valyl-Histidine; Histidyl-Arginyl-Cysteine; Histidyl-Arginyl-Serine; Histidyl-Aspartate; Histidyl-Cystyl-Cysteine; Histidyl-Glutaminyl-Alanine; Histidyl-Glutamate; Histidyl-Glutamyl-Glutamine; Histidyl-Lysyl-Lysine; Histidyl-Histidyl-Lysine; Histidyl-Lysyl-Alanine; Histidyl-Lysyl-Glutamate; Histidyl-Lysyl-Isoleucine; Histidyl-Lysyl-Threonine; Histidyl-Lysyl-Valine; Histidyl-Methionine; Histidyl-Methionyl-Glutamine; Histidyl-Phenylalanyl-Arginine; Histidyl-Prolyl-Lysine; Histidyl-Tryptophanyl-Histidine; Isoleucyl-Arginyl-Isoleucine; Isoleucyl-Asparaginyl-Histidine; Isolecyl-Aspartate; Isolecyl-Glutaminyl-Glutamate; Isolecyl-Glycyl-Arginine; Isolecyl-Prolyl-Lysine; Isolecyl-Seryl-Arginine; Isolecyl-Tryptophanyl-Tyrosine; Leucyl-Alanyl-Arginine; Leucyl-Asparaginyl-Aspartate; Leucyl-Aspartyl-Lysine; Leucyl-Leucyl-Tryptophan; Leucyl-Proline; Leucyl-Prolyl-Arginine; Leucyl-Seryl-Tryptophan; Leucyl-Tryptophan; Leucyl-Tryptophanyl-Arginine; Leucyl-Tyrosyl-Tyrosine; Leucyl-Valine; Lysyl-Arginyl-Leucine; Lysyl-Cysteinyl-Histidine; Lysyl-Glutaminyl-Phenylalanine; Lysyl-Glutamyl-Glutamate; Lysyl-Lysyl-Lysine; Lysyl-Phenylalanyl-Isoleucine; Lysyl-Tryptophanyl-Arginine; Lysyl-Tyrosyl-Isoleucine; Lysyl-Valyl-Phenylalanine; Lysyl-Valyl-Tryptophan; Methionyl-Arginyl-Leucine; Methionyl-Asparaginyl-Tyrosine; Methionyl-Glutaminyl-Tyrosine; Methionyl-Glycyl-Arginine; Methionyl-Histidyl-Lysine; Methionyl-Methionyl-Isoleucine; Methionyl-Phenylalanyl-Arginine; Methionyl-Tryptophanyl-Phenylalanine; Phenylalanyl-Asparaginyl-Methionine; Phenylalanyl-Aspartate; Phenylalanyl-Glutaminyl-Phenylalanine; Phenylalanyl-Leucine; Phenylalanyl-Leucyl-Aspartate; Phenylalanyl-Leucyl-Histidine; Phenylalanyl-Lysyl-Alanine; Phenylalanyl-Lysyl-Proline; Phenylalanyl-Phenylalanine; Phenylalanyl-Phenylalaninyl-Asparagine; Phenylalanyl-Phenylalaninyl-Threonine; Phenylalanyl-Prolyl-Arginine; Phenylalanyl-Seryl-Tryptophan; Phenylalanyl-Threonyl-Lysine; Phenylalanyl-Tryptophanyl-Leucine; Phenylalanyl-Tyrosine; Phenylalanyl-Tyrosinyl-Glutamine; Phenylalanyl-Tyrosinyl-Lysine; Prolyl-Arginyl-Aspartate; Prolyl-Arginyl-Cysteine; Prolyl-Asparaginyl-Cysteine.
Boundary reactions, extracellular, closed by default: Prolyl-Cysteine; Prolyl-Glutaminyl-Proline; Prolyl-Glutamatsyl-Lysine; Prolyl-Histidine; Prolyl-Leucyl-Arginine; Prolyl-Lysyl-Proline; Prolyl-Phenylalanine; Prolyl-Prolyl-Arginine; Prolyl-Prolyl-Proline; Prolyl-Tryptophanyl-Lysine; Prolyl-Tryptophanyl-Threonine; Prolyl-Valyl-Glutamine; Seryl-Arginyl-Alanine; Seryl-Arginyl-Tryptophan; Seryl-Cysteinyl-Arginine; Seryl-Glycyl-Glutamate; Seryl-Lysyl-Histidine; Seryl-Phenylalanyl-Lysine; Seryl-Tryptophanyl-Histidine; Threonyl-Arginyl-Tyrosine; Threonyl-Asparaginyl-Tyrosine; Threonyl-Glutaminyl-Glutamate; Threonyl-Glutaminyl-Tyrosine; Threonyl-Histidinyl-Histidine; Threonyl-Isoleucyl-Arginine; Threonyl-Methionyl-Arginine; Threonyl-Phenylalanyl-Arginine; Threonyl-Seryl-Arginine; Threonyl-Threonyl-Arginine; Threonyl-Tyrosyl-Methionine; Tryptophanyl-Alanyl-Proline; Tryptophanyl-Arginyl-Alanine; Tryptophanyl-Aspartyl-Aspartate; Tryptophanyl-Glutaminyl-Glutamine; Tryptophanyl-Glutamyl-Glycine; Tryptophanyl-Glutamyl-Leucine; Tryptophanyl-Glutamyl-Proline; Tryptophanyl-Glutamyl-Tyrosine; Tryptophanyl-Glycyl-Leucine; Tryptophanyl-Glycyl-Phenylalanine; Tryptophanyl-Glycyl-Valine; Tryptophanyl-Histidyl-Methionine; Tryptophanyl-Isoleucyl-Lysine; Tryptophanyl-Isoleucyl-Tryptophan; Tryptophanyl-Leucyl-Valine; Tryptophanyl-Lysine; Tryptophanyl-Methionyl-Arginine; Tryptophanyl-Methionyl-Valine; Tryptophanyl-Phenylalanine; Tryptophanyl-Prolyl-Glycine; Tryptophanyl-Prolyl-Leucine; Tryptophanyl-Prolyl-Valine; Tryptophanyl-Seryl-Tyrosine; Tryptophanyl-Threonyl-Glutamate; Tryptophanyl-Threonyl-Isoleucine; Tryptophanyl-Threonyl-Tyrosine; Tryptophanyl-Tyrosyl-Glutamine; Tryptophanyl-Tyrosyl-Tyrosine; Tryptophanyl-Valyl-Aspartate; Tyrosyl-Alanine; Tyrosyl-Alaninyl-Phenylalanine; Tyrosyl-Arginyl-Glutamate; Tyrosyl-Arginyl-Serine; Tyrosyl-Aspartyl-Arginine; Tyrosyl-Cysteinyl-Glycine; Tyrosyl-Cysteinyl-Threonine; Tyrosyl-Glutamate; Tyrosyl-Leucyl-Arginine; Tyrosyl-Phenylalanyl-Tyrosine; Tyrosyl-Threonine; Tyrosyl-Tryptophanyl-Phenylalanine; Tyrosyl-Tyrosine; Tyrosyl-Valyl-Methionine; Valyl-Arginyl-Glycine; Valyl-Histidyl-Asparagine; Valyl-Leucyl-Phenylalanine; Valyl-Lysyl-Tyrosine; Valyl-Phenylalanyl-Arginine; Valyl-Prolyl-Tryptophan; Valyl-Seryl-Arginine; Valyl-Tryptophanyl-Phenylalanine; Valyl-Tryptophanyl-Valine; Valyl-Valine; Tryptophanyl-Glycyl-Aspartate; Hexanoate (N-C6:0); core 4; N-acetylgalactosamine; creatine-phosphate; cis-aconitate; O-methylhippurate; glycogenin G4G4; 5beta-cholestane-3alpha,7alpha,26-triol; 7alpha-hydroxycholest-4-en-3-one; 7alpha,12alpha-dihydroxycholest-4-en-3-one; Glycyl-Phenylalanine; D-glucarate; maltohexaose; 2-methylbutyrylglycine; 3-methylcrotonoylglycine; N-Acetyl-Tyrosine; Vanil-Lactate; N-Acetylvanilalanine; 2-Hydroxy-3-Methyl-Valerate; 2-Methyl-3-Hydroxy-Butyrate; 3-Methyl-Glutaconate; 3-Methyl-Glutarate; Propionyl-Glycine; Mevalonate-Lactone; Tiglyl Glycine; Glutaconate; 3-Hydroxyisovaleric Acid; 5-Hydroxyhexanoic Acid; 7-Hydroxy-Octanoate; Ethylmalonic Acid; Hexanoyl-Glycine; Methyl-Succinate; Suberyl-Glycine; Trans,Cis,Cis-2,11,14-Eicosatrienoic Acid; isobutyrylglycine; succinate semialdehyde; 16alpha-hydroxydehydroepiandrosterone; 2-hydroxyestradiol-17beta; 2-methoxyestrone; cholesterol-ester-palm; 15-deoxy-prostaglandin J2; tryptamine; N-methylsalsolinol; S-adenosylmethioninamine; apoB100; apoC2; apoC3; 4-S-Glutathionyl-5,6-Dihydroxyindoline; 5-S-Cysteinyldopamine; 6,7-dihydroxy-1,2,3,4-tetrahydroisoquinoline; 1,2-dehydrosalsolinol; GD3; GD2; GD1a; 5-S-Cysteinylglycine Dopa; 5-S-cysteinyldopa; Galactosyl Glucosyl Ceramide; GA1; Ganglioside Gm1; GM1b; GD1b; GT1b; 3-Dehydrochenodeoxychollyc acid; 7oxo-3alpha-hydroxy-5beta-cholan-24-oic acid; 3-Dehydrocholic acid; 3oxo-7alpha,12alpha-Dihydroxy-5beta-cholan-24-oic acid; 3-dehydro-Deoxycholate; 3-dehydro-Lithocholate.
Boundary reactions, extracellular, closed by default: Cholic acid-24glucuronide, CA-24G; Cholic acid 3-sulfate; Chenodeoxycholic acid-24glucuronide, CDCA-24G; Chenodeoxycholic acid-3glucuronide, CDCA-3G; Deoxycholic acid-24glucuronide, CDA-24G; Deoxycholic acid-3glucuronide, CDA-3G; Deoxycholic acid 3-sulfate; Glycocholic acid 3-sulfate; Glycochenodeoxycholic acid 3-sulfate; Glycodeoxycholic acid 3-sulfate; Glycoursodeoxycholic acid 3-sulfate; Hyocholic acid-24glucuronide, HCA-24G; Hyocholic acid-6glucuronide, HCA-6G; Hyodeoxycholic acid-24glucuronide, HDCA-24G; Hyodeoxycholic acid-6glucuronide, HDCA-6G; Hyocholic acid; gamma-Muricholate; Lithocholic acid-24glucuronide, CDCA-24G; Lithocholic acid-3glucuronide, CDCA-3G; Lithocholic acid 3-sulfate; Taurocholic acid 3-sulfate; Taurochenodeoxycholic acid 3-sulfate; Taurodeoxycholic acid 3-sulfate; Taurohyocholic acid; N-(3alpha,6alpha,7alpha-Trihydroxy-5beta-cholan-24-oyl)taurine; Tauroursodeoxycholic acid 3-sulfate; 13,31-O-Didesmethyl-tacrolimus; 13-O-desmethyl tacrolimus, 13-DMT or M-I; 13,15-O-didesmethyl tacrolimus; 15,31-O-Didesmethyl-tacrolimus; 15-DMT or M-III, 15-O-desmethyl tacrolimus; 1-hydroxy S-ibuprofen; 1-hydroxy S-ibuprofen-glucuronide; 1'-OH-midazolam-glucuronide; 1'-OH-midazolam; 2-hydroxy-atorvastatin-acyl-glucuronide; 2-hydroxy-atorvastatin-lactone / ortho-hydroxy-atorvastatin lactone; 2-hydroxy-R-ibuprofen; 2-hydroxy-S-ibuprofen; 2-hydroxy S-ibuprofen-glucuronide; 31-DMT or M-II, 31-O-desmethyl tacrolimus; 3'-alpha,5'beta-dihydroxy-pravastatin / 3'-alpha5'beta6'beta-trihydroxy pravastatin; 3',5'-dihydrodiol-simvastatin-lactone form; 3-hydroxy R-ibuprofen; 3-hydroxy S-ibuprofen; 3-hydroxy S-ibuprofen-glucuronide; 3'-hydroxy-simvastatin-acid form; 3-alpha-iso-pravastatin; 3-hydroxy-acetaminophen; 4-beta-OH-gliclazide; 4-OH-midazolam-glucuronide; 4-OH-midazolam; 3-keto-5,6,-dihydroxy-pravastatin; 5,6-epoxy-3-alpha-iso-pravastatin; 5-hydroxy-fluvastatin; 5-hydroxy-fluvastatin-glucuronide; 6-alpha-OH-gliclazide; 6-beta-OH-gliclazide; 6-beta-OH-gliclazide-glucuronide; 6'-beta-carboxy-simvastatin-acid form; 6-epipravastatin; 6'-beta-hydroxy-methyl-simvastatin-acid form; 6'-beta-hydroxy simvastatin acid; 6-hydroxy-fluvastatin; 6-hydroxy-fluvastatin-glucuronide; 7-alpha-OH-gliclazide; 7-beta-OH-gliclazide; 7-beta-OH-gliclazide-glucuronide; 7-hydroxy-3-alpha-iso-pravastatin; Acetaminophen glucuronide; acetaminophen-glutathione-conjugate; AM1A4N (cyclosporine); AM1Ac (cyclosporine); AM1A (cyclosporine); AM1AL (cyclosporine); AM1c4N9 (cyclosporine); AM1c9 (cyclosporine); AM1c (cyclosporine); AM1c-glucuronide (cyclosporine); AM1 (cyclosporine); AM4N9 (cyclosporine); AM4N (cyclosporine); R-carboxy ibuprofen; S-carboxy ibuprofen; S-carboxy ibuprofen glucuronide; carboxy-gliclazide; cerivastatin; cerivastatin-M1; cerivastatin-M23; cerivastatin-M24; cyclosporine-sulphate; cysteine-conjugate-acetaminophen; deoxy-fluvastatin-dinor; N-desisopropyl-fluvastatin; dehydro-gliclazide; 31-O-Desmethyl,19-Hydroxy,37, 39-Epoxy-tacrolimus; fluvastatin; des-isopropyl-dihydro-fluvastatin-tetranor; des-isopropyl-dihydro-fluvastatin-tetranor-glucuronide; glucuronide-conjugate of 3-methoxy-acetaminophen; Gliclazide; glucuronide-thiomethyl-acetaminophen conjugate; ibuprofen-R; ibuprofen-S; ibuprofen acyl glucuronide; Losartan-E3174/ losartan-M6; Losartan; Losartan-N1-glucuronide; Losartan-M1; Losartan-M2; Losartan-M4 (glucuronide derivative); Losartan-M5; Losartan-N2-glucuronide / Losartan-M7; Midazolam-glucuronide; acetaminophen-mercapturate-conjugate/N-acetyl-cysteine-acetaminophen; Methyl-hydroxy-gliclazide; N-desmethyl-rosuvastatin; Nitropyridine metabolite of nifedipine; hydroxy metabolite of nifedipine; oxypurinol-1-riboside; oxypurinol-7-riboside; des-isoproylpropionic-acid-fluvastatin; pitavastatin; pitavastatin-lactone; pitavastatin-M3; pravastatin glucuronide; rosuvastatin; rosuvastatin-5S-lactone; sulphate-conjugate-3-methoxy-acetaminophen; simvastatin lactone form; simvastatin dihydroxy acid form; sulphate-conjugate of thiomethyl-acetaminophen; taurine conjugate of S-ibuprofen; threo-isomer of fluvastain; trans-lactone-fluvastatin; Torasemide; Torasemide-M1; Torasemide-M3; Torasemide-M5; triol metabolite of pravastatin; thiomethyl-sulphoxide-acetaminophen-glucuronide; thiomethyl-sulphoxide-acetaminophen-sulphate; 1-alpha,25-dihydroxyvitamin D2; 1,2-diacylglycerol-chylomicron pool; fatty acid-chylomicron pool; 1-acylglycerol-chylomicron pool; 1,2-diacylglycerol-VLDL pool; fatty acid-VLDL pool; 1-acylglycerol-VLDL pool; fatty acid-uptake pool; (11Z,14Z)-eicosadienoic acid; (13Z)-octadecenoic acid.
Boundary reactions, extracellular, closed by default: (7Z)-octadecenoic acid; (7Z)-tetradecenoic acid; 10,13,16,19-docosatetraenoic acid; 7-palmitoleic acid; 8,11-eicosadienoic acid; 9-heptadecylenic acid; nonadecylic acid; tridecylic acid; ximenic acid; bile-PC pool; carbonate; 20-hydroxy-arachidonate; xenobiotics; N-formyl-L-glutamate; dehydrocholic acid; omega-muricholic acid; taurohyocholic acid; glycohyocholic acid; glycohyodeoxycholic acid; glycodehydrocholic acid; hyocholic acid; tauro-omega-muricholic acid; taurodehydrocholic acid; tauro-hyodeoxycholic acid.
Boundary reactions, extracellular, both ways: 4-(n-nitrosomethylamino)-1-(3-pyridyl)-1-butanone; TAG-extraction; propanoate; butyrate; valeric acid; hexanoic acid; octanoic acid; nonanoic acid; decanoic acid; glucose; linoleate; linolenate; phytanic acid; histidine; isoleucine; leucine; lysine; methionine; phenylalanine; threonine; tryptophan; valine; H2O; O2; LDL; LDL remnant; CO2; alanine; asparagine; glutamine; tyrosine; cysteine; arginine; glycine; proline; serine; aspartate; glutamate; Pi; NH3; sulfate; urate; Fe2+; HCO3-; H+; choline; ethanolamine; glycerol; acetate; ornithine; sulfite; methylimidazoleacetic acid; 4-aminobutyrate; dopamine; noradrenaline; 5-hydroxy-L-tryptophan; adrenaline; Fe3+; D-aspartate; D-alanine; ethanol; 5-formyl-THF; lactose; H2S; 1-methylnicotinamide; biotin; keratan sulfate I; keratan sulfate II (core 2-linked); keratan sulfate II (core 4-linked); chondroitin sulfate A (GalNAc4S-GlcA) proteoglycan; chondroitin sulfate B - dermatan sulfate (IdoA2S-GalNAc4S) proteoglycan; chondroitin sulfate C (GalNAc6S-GlcA) proteoglycan; chondroitin sulfate D (GlcNAc6S-GlcA2S) proteoglycan; chondroitin sulfate E (GalNAc4,6diS-GlcA) proteoglycan; hyaluronate; PA6; n2m2nmasn; sialyl-Tn antigen; estradiol-17beta 3-glucuronide; sarcosine; acetoacetate; pyruvate; (R)-3-hydroxybutanoate; L-lactate; D-lactate; mannose; xylitol; fructose; galactose; ADP-ribose; nicotinate; riboflavin; pyridoxine; pantothenate; folate; retinol; iodide; nitrite; chloride; alpha-tocopherol; alpha-tocotrienol; gamma-tocopherol; ITP; dITP; ascorbate; thiamin; hydrogen-cyanide; homoserine; leukotriene F4; oxalate; lipoic acid; glucosamine; 2-acetyl-1-alkyl-sn-glycero-3-phosphocholine; citrulline; D-xylose; glycophosphatidylinositol-(GPI)-anchored-protein-precursor; 13-cis-retinoyl-glucuronide; 24R,25-dihyoxyvitamin D2; 25-hydroxyvitamin D2; calcidiol; 2-hydroxybutyrate; 2-methylcitrate; 3,4-dihydroxyphenylethyleneglycol; L-dopa; cGMP; L-3-amino-isobutanoate; D-3-amino-isobutanoate; 4-hydroxy-debrisoquine; 4-hydroxyphenylacetate; isocaproic-aldehyde; 4-pyridoxate; 5-alpha-dihydrotestosterone; 5alpha-dihydrotestosterone-glucuronide; pentaglutamyl-folate(DHF); 5-hydroxy-omeprazole; 5-methyl-THF; heptaglutamyl-folate(DHF); L-arabitol; acetaldehyde; acetone; sialyl(1,3)-sialyl(2,6)-galactosylgloboside; sialyl(2,3)-sialyl(2,6)-galactosylgloboside; 3,8-LD1; disialylgalactosylgloboside; adenine; adenosine; ADP; ADP-ribose-2-phosphate; etiocholan-3alpha-ol-17-one 3-glucuronide; AKG.
Boundary reactions, extracellular, both ways: beta-alanine; aldosterone; AMP; androsterone; androsterone-glucuronide; antipyrine; 20alpha-hydroxy-4-pregnen-3-one; aquacob(III)alamin; L-arabinose; bilirubin-bisglucuronoside; bilirubin; cAMP; beta-carotene; (-)-trans-carveol; cys-gly; cholate; glycocholate; taurocholate; glycochenodeoxycholate; taurochenodeoxycholate; cholesterol; citrate; CMP; CO; creatine; cytosine; L-carnitine; cortisol; corticosterone; cytidine; deoxycytidine; deoxyadenosine; debrisoquin; dehydroascorbic acid; dehydroepiandrosterone sulfate; dihydrofolate; edaravone; 2,6-dimethylheptanoyl-carnitine; dopamine-3-O-sulfate; deoxyuridine; estradiol-17beta; 16-glucuronide-estriol; estrone 3-sulfate; formate; globoside; GD1beta; GDP; betaine; glycerate; GMP; GP1calpha; GQ1balpha; guanosine; GT1a; GSSG; GSH; GTP; H2O2; hypoxanthine; IMP; inositol; inosine; cystine; leukotriene B4; leukotriene C4; LTD4; leukotriene E4; limonene; maltose; methanol; L-metanephrine; methylglyoxal; NAD+; NADP+; nicotinamide; NO; norepinephrine sulfate; O2-; 9-O-acetylated-GD3; 9-O-acetylated-GT3; omeprazole; phenylacetylglutamine; progesterone; prostaglandin D2; prostaglandin E1; prostaglandin E2; prostaglandin F2alpha; pyridoxamine; pyridoxal; ribitol; retinoate; retinoyl-glucuronide; ribose; (S)-3-sulfolactate; sphinganine-1-phosphate; sphingosine-1-phosphate; serotonin; succinate; sucrose; taurine; thiocyanate; THF; thymine; thymidine; thyroxine; triiodothyronine; testosterone; testosterone glucuronide; thiosulfate; thromboxane A2; UDP; UMP; uracil; urea; uridine; UTP; vitamin D2; vitamin D3; galactosylglycerol; XTP; estriol; etiocholanolone; D-ornithine; D-arginine; ADP-glucose; ADP-mannose; creatinine; glucose-1,6-bisphosphate; L-iduronic acid; agmatine; D-glucitol; G00032; orotate; pyridoxal-phosphate; xanthurenate; homovanillate; G00082; V3(NeuAc)2-Gb5Cer; coproporphyrin I; coproporphyrin III; gpi_sig; dgpi_prot heparan sulfate; dem2emgacpail_prot heparan sulfate; 3-deoxy-D-glycero-D-galacto-2-nonulosonic acid; spermine; dolichol; glycogen; adrenic acid; eicosanoate; arachidonate.
Boundary reactions, extracellular, both ways: ATP; DPA; DHA; 1,2-diacylglycerol-LD-TAG pool; dihomo-gamma-linolenate; omega-3-arachidonic acid; elaidate; (S)-Glycerate; palmitate; palmitolate; cerotic acid; histamine; margaric acid; lignocerate; (6Z,9Z)-octadecadienoic acid; gamma-linolenate; nervonic acid; stearate; oleate; PC-LD pool; PG-CL pool; Phytanate; PS-LD pool; pentadecylic acid; retinyl-ester; stearidonic acid; TAG-VLDL pool; (9Z,12Z,15Z,18Z,21Z)-TPA; (9Z,12Z,15Z,18Z)-TTA; EPA; myristic acid; cis-vaccenic acid; dGMP; dGTP; glycerone; DHAP; FAD; formaldehyde; glucose-1-phosphate; 3-ketolactose; uroporphyrinogen I; coproporphyrinogen I; GM2; GM1; PRPP; UDP-glucose; CDP; MAM00186s; chitobiose; Chenodeoxycholate; taurolithocholate; glycolithocholate; tauroursodeoxycholate; glycoursodeoxycholate; sulfochenodeoxycholate; lithocholate; ursodeoxycholate; sulfoglycolithocholate; sulfotaurolithocholate; reverse triiodthyronine; prostaglandin A1; prostaglandin A2; prostaglandin B2; prostaglandin E3; prostaglandin F1alpha; hypothiocyanite; Cyanosulfurous Acid Anion; Cyanate; nitryl-chloride; gamma-CEHC-glucuronide; gamma-carboxyethyl-hydroxychroman; ceramide pool; hepoxilin A3; 3-Hydroxy Butyryl Carnitine; 3-Hydroxydodecanoylcarnitine; 3-Hydroxydecanoylcarnitine; 3-Hydroxyhexadecenoylcarnitine; 3-Hydroxyhexadecanoylcarnitine; 3-Hydroxy-Isovaleryl Carnitine; 3-Hydroxyoctadecadienoylcarnitine; 3-Hydroxyoctadecanoyl Carnitine; 3-Hydroxy-Tetradecanoyl Carnitine; 3-Hydroxy Tetradecenoyl-7-Carnitine; 3-Hydroxy Trans7,10-Hexadecadienoyl Carnitine; 3-Hydroxy Trans5,8Tetradecadienoyl Carnitine; Decanoyl Carnitine; Sebacoyl Carnitine; Dodecanedioyl Carnitine; Hexadecanedioic Acid Mono-L-Carnitine Ester; Malonyl Carnitine; O-butanoylcarnitine; Tiglyl Carnitine; Glutaryl Carnitine; Hexanoyl Carnitine; Adipoyl Carnitine; L-octanoylcarnitine; Suberyl Carnitine; cis-erucic acid; behenic acid; Docosanedioicacid; Isovaleryl Carnitine; trans-4-hydroxy-L-proline; D-alanyl-D-alanine; carnosine; 3alpha,12alpha-dihydroxy-5beta-cholanate; Glycyl-Glycine; Glycylsarcosine; Leucylleucine; taurodeoxycholate; FMN; ubiquinone; ubiquinol; 4-hydroxyphenylpyruvate; 3-methyl-2-oxobutyrate; 2-oxo-3-methylvalerate; 4-methyl-2-oxopentanoate; 5-methylthioadenosine; 5-oxoproline; SAH; anthranilate; 2-phospho-D-glycerate; 5-hydroxyindoleacetate; phosphocholine; L-cystathionine; dCMP; dimethylglycine; ethanolamine-phosphate; sn-glycerol-3-PC; glyceraldehyde; guanidinoacetate; homocysteine; isocitrate; 4-hydroxy-2-quinolinecarboxylic acid; L-2-aminoadipate; kynurenine; PEP; quinolinate; xanthosine; 3-phospho-D-glycerate; 3-hydroxyanthranilate; UDP-glucuronate; 3-hydroxy-L-kynurenine; orotidine-5-phosphate; sn-glycerol-3-phosphate; argininosuccinate; O-acetylcarnitine; O-propanoylcarnitine; octadecenoylcarnitine(5); stearoylcarnitine; L-palmitoylcarnitine.
Boundary reactions, extracellular, both ways: 8,9-EET; 12(S)-HPETE; 15(S)-HPETE; 15-Keto-Prostaglandin F2A; 21-hydroxypregnenolone; 4-hydroxyphenyllactate; 3-hydroxyisobutyrate; hydracrylate; 3-(3-Hydroxy-Phenyl)Propionate Hydroxy Derivative Glucuronide; 3-Methylhistidine; 4-acetamidobutanoate; gamma-butyrobetaine; 5,6-Dihydrouracil; 5(S)-HPETE; provitamin D3; Acetyl-Glycine; N-acetylornithine; Adipic Acid; SAM; (S)-2-aminobutanoate; 13(S)-HPODE; 5(S)-HETE; prostaglandin J2; lipoxin A4; anandamide; 5,6-EET; 11,12-EET; 14,15-EET; 9(10)-EpOME; 12(13)-EpOME; 6-oxo-prostaglandin F1alpha; beta-hydroxy-beta-methylbutyrate; 3-O-methyldopa; 6-trans-LTB4; 15(S)-HETrE; 15-deoxy-PGD2; androsterone sulfate; 15(S)-HEPE; leukotriene B5; 14,15-DiHETE; cortisone; Dodecanedioic Acid; (9E)-octadecenoylcarnitine; methylmalonate; Hexadecanediocacid; homogentisate; homocarnosine; Homocitrulline; hexanoyl-CoA; linoleic-carnitine; L-pipecolate; (R)-mevalonate; L-hydroxylysine; Sebacicacid; Suberic Acid; N6,N6,N6-trimethyl-L-lysine; tetradecenoylcarnitine(5); thromboxane B2; urocanate; 3-(3-Hydroxy-Phenyl)Propionate; 3-methoxytyramine; 5-aminolevulinate; D-Arabitol; allantoin; cis-gondoic acid; lauric acid; glycolate; phenylacetate; 3-phosphoserine; (9E)-tetradecenoic acid; hippurate; benzoate; P-Cresol; P-Cresol Sulfate; normetanephrine; 16alpha-hydroxyestrone; retinal; maltotetraose; L-Prolinylglycine; dihydrobiopterin; tetrahydrobiopterin; Prolyl-Histidyl-Tyrosine; SM pool; L-Homocystine; F1alpha; glcnac-alpha-1,4-core 1; de-Fuc form of PA6 (wo peptide linkage); N-acetylneuraminate; azelaic acid; 3alpha,7alpha-dihydroxy-5beta-cholestanate; 3alpha,7alpha,12alpha-trihydroxy-5beta-cholestanate; 7-Ketolithocholate; 2-oxobutyrate; D-gluconic acid; fumarate; Glycylleucine; Glycylproline; malate; PPi; indoleacetate; NH4+; galactitol; glucuronate; putrescine; spermidine; xanthine; 4-hydroxybenzoate; 3,4-dihydroxyphenylacetate; phenylpyruvate; tyramine; 2-hydroxyphenylacetate; lanosterol; vanillylmandelate; glyoxalate; isovalerylglycine; Succinylacetone; 2-Hydroxy-Isovalerate; 2-Methyl-3-Hydroxy-Valerate; 3-Hydroxy-3-Methyl-Glutarate; 3-Hydroxy-Glutarate; 3-Hydroxy-Adipate; 3-Hydroxy-Sebacic Acid; 3-Hydoxy-Suberic Acid; 4-Hydroxy-Butyrate; 7Z,10Z-Hexadecadienoic Acid; (Z,Z,Z)-7,10,13-Hexadecatrienoic Acid; Trans-Delta-2-Heptadecanoic Acid; 5,8,11,14,17-Eicosapentenoic Acid; N-acetyl-L-cysteine; 4-coumarate; 15(R)-HEPE; ecgonine-methyl ester; 12-hydroxy-arachidonate; 18-hydroxy-arachidonate; squalene; 5-guanidino-2-oxopentanoate; 4-androstene-3,17-dione; dehydroepiandrosterone; 5alpha-androstane-3,17-dione; 5alpha-androstane-3alpha,17beta-diol; estrone; 2-hydroxyestrone; 2-methoxyestradiol-17beta; 21-hydroxyallopregnanolone; 11-deoxycortisol; 11-deoxycorticosterone; pregnenolone; allopregnanolone; 17alpha-hydroxyprogesterone; 17alpha-hydroxypregnenolone.
Boundary reactions, extracellular, both ways: 5alpha-pregnane-3,20-dione; pregnenolone sulfate; 17alpha-hydroxypregnenolone sulfate; 24-hydroxycholesterol; 26-hydroxycholesterol; 25-hydroxycholesterol; desmosterol; cholesterol-sulfate; 3-iodo-L-tyrosine; 3,5-diiodo-L-tyrosine; 13-cis-retinoate; 9-cis-retinoate; 2,5-dihydroxybenzoate; 3,4-dihydroxymandelate; formyl-N-acetyl-5-methoxykynurenamine; peroxynitrite; (18R)-HEPE; 5(S)-HEPE; 5,15-DiHETE; 11-dehydro-thromboxane B2; 4-hydroxy-2-nonenal; homocysteine-thiolactone; gamma-glutamyl-cysteine; N8-acetylspermidine; 5-methoxytryptophol; melatonin; 6-hydroxymelatonin; picolinic acid; salsolinol; uroporphyrin I; N-methylhistamine; porphobilinogen; 1,3-diaminopropane; methylamine; propane-1,2-diol; L-xylulose; D-xylulose; malonic-dialdehyde; sphingosine; hexadecenoylcarnitine(9); imidazole-4-acetate; 5-hydroxytryptophol; 5,10-methylene-THF; protoporphyrin; aminoacetone; quinonoid dihydrobiopterin; sphinganine; selenomethionine; N1-acetylspermidine; calcitriol; pristanic acid; 12,13-hydroxyoctadec-9(z)-enoate; 9,10-hydroxyoctadec-12(Z)-enoate; fructose-1,6-bisphosphate; cocaine; 5-amino-2-oxopentanoic acid; apoC1; apoE; Dopamine 4-O-Sulphate; Dopamine-4-O-Glucuronide; Dopamine-3-O-Glucuronide; 5-S-glutathionyl-dopamine; glucosylceramide pool; GM3; CMP-N-acetylneuraminate; 3,4-Dihydroxyphenylethanol; PI pool; 12(S)-HHT; 5-S-glutathionyl-L-dopa; NADH; Ursodeoxycholic acid 3-sulfate; 12-HT or M-VI, 12-hydroxy tacrolimus; 1,4-Dihydroxy-midazolam; 2-hydroxy-atorvastatin-acid / ortho-hydroxy-atorvastatin acid; 2-hydroxy-atorvastatin-lactone-glucuronide; 3''-hydroxy-lovastatin acid form; 3'-S-hydroxy-pravastatin; 3'-S-hydroxy-pravastatin-tetranor; 4-hydroxy-atorvastatin-acid / para-hydroxy-atorvastatin acid; 4-hydroxy-atorvastatin-lactone / para-hydroxy-atorvastatin lactone; 6'-beta-hydroxy-lovastatin lactone form; 6'-exomethylene-lovastatin-acid form; 6'-exomethylene-lovastatin lactone form; acetaminophen/paracetamol; allopurinol; AM19 (cyclosporine); AM9 (cyclosporine); atorvastatin-acid; atorvastatin-lactone; cyclosporine; desacyl dehydro-pravastatin; 3'-hydroxy-iso-delta-4',5'-hydroxy acid form of lovastatin; lovastatin lactone form; Midazolam; acid metabolite of nifedipine; lactone form of nifedipine; oxypurinol; pravastatin; sulphate-conjugate-acetaminophen; Tacrolimus; 2-arachidonoylglycerol; TAG-chylomicron pool; (10Z)-heptadecenoic acid; (11Z,14Z,17Z)-eicosatrienoic acid; (13Z)-eicosenoic acid; (13Z,16Z)-docosadienoic acid; 10,13,16-docosatriynoic acid; 12,15,18,21-tetracosatetraenoic acid; 13,16,19-docosatrienoic acid; 9-eicosenoic acid; cis-cetoleic acid; henicosanoic acid; mead acid; physeteric acid; tricosanoic acid; retinyl palmitate; biomass; chenodiol; LacCer pool; steroids; arachidonate derivatives; 1,2-diacylglycerol-LD-PC pool.

Subsystem: Exchange/demand reactions